One subsystem of AGORA2 Escherichia coli 2875150, a genome-scale metabolic model of Escherichia coli 2875150, version 2.01: 585 reactions and 118 genes.

1. Demand for ATP, Cytosolic
   ATP + H2O → ADP + H+ + phosphate  (cytosol)

2. DNA replication
   → DNA replication  (cytosol)
   Genes: unknown gene and EC2875150_RS20095 and EC2875150_RS19370 and (WP_000059111.1 or EC2875150_RS03780) and (WP_000733192.1 or EC2875150_RS09895) and EC2875150_RS06790 and (EC2875150_RS21415 or EC2875150_RS22900) and EC2875150_RS06835 and EC2875150_RS03785 and unknown genes and (WP_001281218.1 or EC2875150_RS10795) and (WP_001326307.1 or EC2875150_RS15545) and EC2875150_RS03250 and unknown genes and EC2875150_RS16845 and unknown genes and EC2875150_RS02665 and (WP_001406257.1 or EC2875150_RS03795) and (EC2875150_RS01995 or EC2875150_RS23690) and (EC2875150_RS06605 or WP_001244110.1 or EC2875150_RS15050 or EC2875150_RS22830 or WP_000918827.1)

3. Protein biosynthesis
   → Protein biosynthesis  (cytosol)
   Genes: EC2875150_RS01300 and unknown gene and EC2875150_RS0124675 and EC2875150_RS08745 and unknown gene and EC2875150_RS01305 and EC2875150_RS04145 and EC2875150_RS05610 and EC2875150_RS09050 and EC2875150_RS22575 and EC2875150_RS17630 and EC2875150_RS22450 and EC2875150_RS22525 and EC2875150_RS02405 and EC2875150_RS22540 and EC2875150_RS22555 and EC2875150_RS12505 and EC2875150_RS07915 and EC2875150_RS22475 and (EC2875150_RS22550 or EC2875150_RS20970) and EC2875150_RS06120 and EC2875150_RS22485 and EC2875150_RS09065 and EC2875150_RS22535 and EC2875150_RS17820 and EC2875150_RS22160 and EC2875150_RS16895 and EC2875150_RS22560 and (EC2875150_RS22605 or WP_000004473.1) and EC2875150_RS22455 and EC2875150_RS22495 and EC2875150_RS22480 and EC2875150_RS22530 and EC2875150_RS22465 and EC2875150_RS10540 and EC2875150_RS21490 and EC2875150_RS04150 and EC2875150_RS12555 and EC2875150_RS22445 and EC2875150_RS06015 and EC2875150_RS22460 and EC2875150_RS21395 and EC2875150_RS03775 and EC2875150_RS01295 and EC2875150_RS22505 and EC2875150_RS05850 and EC2875150_RS04555 and EC2875150_RS22470 and EC2875150_RS0124570 and EC2875150_RS13365 and EC2875150_RS22510 and EC2875150_RS22520 and EC2875150_RS13380 and EC2875150_RS22500 and EC2875150_RS13375 and unknown gene and EC2875150_RS02400 and EC2875150_RS06020 and EC2875150_RS22565 and EC2875150_RS06610 and EC2875150_RS22515 and EC2875150_RS19815 and unknown gene and EC2875150_RS05845 and EC2875150_RS01005 and EC2875150_RS09945 and EC2875150_RS13770 and EC2875150_RS22490 and EC2875150_RS13370 and EC2875150_RS02410 and EC2875150_RS19360 and EC2875150_RS05605 and EC2875150_RS05390 and EC2875150_RS04550 and (EC2875150_RS23485 or EC2875150_RS11330 or EC2875150_RS16620) and EC2875150_RS13360 and (EC2875150_RS02660 or EC2875150_RS20965)

4. RNA transcription
   → RNA transcription  (cytosol)
   Genes: unknown gene and (WP_000437375.1 or EC2875150_RS06600) and EC2875150_RS02395 and EC2875150_RS10240 and EC2875150_RS09060 and (EC2875150_RS06100 or WP_001031057.1) and EC2875150_RS02390 and unknown gene and (WP_000239730.1 or EC2875150_RS03770) and EC2875150_RS09235 and EC2875150_RS22570 and EC2875150_RS06655 and unknown gene

Boundary reactions, cytosol, leaves the system: 4-Hydroxy-benzyl alcohol; 5-deoxyribose; 5-Methylthio-D-ribose; S-Adenosyl-4-methylthio-2-oxobutanoate; glycolaldehyde; Hydroquinone; Sodium; Biotin; 5-Deoxyadenosine; glycine betaine; KDO(2)-lipid IV(A) with laurate; teichuronic acid (GlcA + GalNac, 45 repeating unit); [ThiS protein].

Boundary reactions, cytosol, both ways: 4,5-dihydroxy-2,3-pentanedione; Produced biomass; Peptidoglycan polymer (n-1 subunits); 5,6-Dimethylbenzimidazole; Sulfur; Thiocarboxy-[ThiS protein].

Boundary reactions, extracellular space, both ways: 1,5-Diaminopentane; 1-hydroxy S-ibuprofen; 1-hydroxy S-ibuprofen-glucuronide; 1-OH-midazolam-glucuronide; 1-OH-midazolam; 2-Dehydro-3-deoxy-D-gluconate; 2-Demethylmenaquinone 8; 2-hydroxy-atorvastatin-acid / ortho-hydroxy-atorvastatin acid; 2-hydroxy-atorvastatin-acyl-glucuronide; 2-hydroxy-atorvastatin-lactone / ortho-hydroxy-atorvastatin lactone; 2-hydroxy-atorvastatin-lactone-glucuronide; 2-hydroxy-S-ibuprofen; 2-hydroxy S-ibuprofen-glucuronide; 2-Hydroxyphenylacetate; 2-Oxobutanoate; 2-Hydroxycarbamazepine; 2-Hydroxy Carbamazepine Glucuronide; 2-Hydroxymetronidazole; 2-Hydroxymetronidazole Glucuronide; (3,4-dihydroxyphenyl)acetate; L-dopa; 3-hydroxy S-ibuprofen; 3-hydroxy S-ibuprofen-glucuronide; 3-Hydroxyphenylacetate; 3-methoxy-acetaminophen; 3-Hydroxycarbamazepine; 3-Hydroxy Carbamazepine Glucuronide; 3-Hydroxydesloratadine; 3-Hydroxydesloratadine Glucuronide; 3-Hydroxy N-Desethylamiodarone (3-Hydroxy_MDEA) (M8); 3-Hydroxy N-Desethylamiodarone Glucuronide (3-Hydroxy_MDEA_Glc) (M15); 3-Hydroxymorphinan; 3-Hydroxymorphinan O-Glucuronide; 4-Aminobutanoate; 4-Aminobenzoate; 4-Dehydroxytempol; 4-Dehydroxytempol 1-O-Glucuronide; 4-OH-midazolam-glucuronide; (4-hydroxyphenyl)acetaldehyde; 4-Hydroxydiclofenac; 4-Hydroxydiclofenac Glucuronide; 4-Hydroxybenzyl Ketoprofen; 4-Hydroxybenzyl Ketoprofen Glucuronide; 4-Hydroxy Levamisole (M1); 4-Hydroxy Levamisole Glucuronide; 4-Hydroxymethamphetamine; 4-Hydroxymethamphetamine Glucuronide; 4-Hydroxypropanolol; 4-Hydroxypropranolol Glucuronide; 4-Hydroxytriazolam; 4-Hydroxy Triazolam Glucuronide; 4-Hydroxyvoriconazole; 4-Hydroxyvoriconazole Glucuronide; 4-OH-midazolam; 5-Aminosalicylic Acid (Mesalamine); 5-Fluorouracil; 5-Methyltetrahydrofolate; 5-Hydroxy-Sulfapyridine; 5-Hydroxy-Sulfapyridine-O-Glucuronide; 5-hydroxy-fluvastatin; 5-hydroxy-fluvastatin-glucuronide; 6-beta-OH-gliclazide; 6-beta-OH-gliclazide-glucuronide; 6-hydroxy-fluvastatin; 6-hydroxy-fluvastatin-glucuronide; 7-Aminoclonazepam; 7-beta-OH-gliclazide; 7-beta-OH-gliclazide-glucuronide; 7-Dehydrochenodeoxycholate; 3alpha,12alpha-Dihydroxy-7-oxo-5beta-cholanate; 7-hydroxy-Efavirenz; 7-hydroxy-Efavirenz Glucuronide; 8,14-Dihydroxyefavirenz; 8,14-Dihydroxyefavirenz Glucuronide; 8-hydroxy-Efavirenz; 8-hydroxy-Efavirenz Glucuronide; chenodeoxycholate; L-cysteate(1-); N-Hydroxylated Phenacetin; N-Hydroxylated Phenacetin Glucuronide; R-6-Hydroxywarfarin; R-6-Hydroxywarfarin Glucuronate; R-7-Hydroxywarfarin; R-7-Hydroxy Warfarin Glucuronate; R-8-Hydroxywarfarin; R-8-Hydroxywarfarin Glucuronate; S-4-Hydroxywarfarin; S-4-Hydroxywarfarin Glucuronate; S-6-Hydroxywarfarin; S-6-Hydroxywarfarin Glucuronate; Acetate; N-Acetyl-5-Aminosalicylic Acid; Acetyl 4-Aminobenzoylglycine; Acetyl 4-Aminobenzoylglycine Glucuronide; Acetoacetate; Acetaldehyde; N-acetyl-D-glucosamine; N-Acetylisoniazid; acetaminophen/ paracetamol; Acetaminophen Glucuronide; Acetaminophen glucuronide; Adenosine; Adenosylcobalamin; 2-Oxoglutarate; D-alanine; L-alanine; L-alanyl-L-aspartate; L-alanyl-L-glutamine; L-alanyl-L-glutamate; L-alanylglycine; L-alanyl-L-histidine; L-alanyl-L-leucine; L-alanyl-L-threonine; Allantoin; 4-Hydroxyalprazolam; 4-Hydroxyalprazolam Glucuronide; Alpha-Hydroxyalprazolam; Alpha-Hydroxyalprazolam Glucuronide; Desmethylalfentanil (AM14); Desmethylalfentanil Glucuronide (AM14 Glucuronide); AM1c (cyclosporine); AM1c-glucuronide (cyclosporine); N-(4-Hydroxyphenyl)Propanamide (AM5); N-(4-Hydroxyphenyl)Propanamide Glucuronide (AM5 Glucuronide); Desmethylnoralfentanil (AM6); Desmethylnoralfentanil Glucuronide (AM6 Glucuronide); Amiodarone; Carboxylamiodarone (M12); Carboxylamiodarone Glucuronide (M19); Amiodarone Glucuronide (M16); 4-Aminobenzoylglycine; 4-Aminobenzoylglycine Glucuronide; Oxidation Product Of M3 M6; Amantadine M6 Glucuronide; 7-Amino Nitrozepam; L-arabinose; Arbutin; L-arginine; L-asparagine; arsenite; arsenate; L-aspartate; atorvastatin-acid; atorvastatin-acyl-glucuronide / G2; atorvastatin-ether-glucuronide -G1; atorvastatin-lactone; atorvastatin-lactone-ether-glucuronide / G3; (Bis-(P-Hydroxyphenyl)-Pyridyl-2-Methane; Bis-(P-Hydroxy-Phenyl)-Pyridyl-2-Methane Glucuronide; BILR 355.

Boundary reactions, extracellular space, both ways: BILR M10; BILR M12; BILR M14; BILR M15; BILR M16; BILR M7; Bosentan; Bosentan Glucuronide; Biotin; Butyrate; butanesulfonate; benzoate; Benzoic Acid Glucuronide; Benzamide; calcium(2+); S-carboxy ibuprofen; S-carboxy ibuprofen glucuronide; Cob(I)alamin; Cob(II)alamin; Carbamazepine; Carbamazepine Glucuronide; Cadmium; CD6168; CD6168 Glucuronide; L-cysteinylglycine; Chloramphenicol; Chloramphenicol 3-Glucuronide; Choline; Cholate; Citrate; Chloride; Celecoxib; Carboxycelecoxib; Carboxycelecoxib Glucuronide; Celecoxib Glucuronide; Clopidogrel Carboxylic Acid; Clopidogrel Acyl-Beta-D-Glucuronide; Carbon dioxide; Co2+; L-Carnitine; cerivastatin-M1; cerivastatin-M23; cytosine; crotonobetaine; Cu2+; cerivastatin-M1-glucuronide; cerivastatin-M23-glucuronide; Cyanate; Cytidine; Clonazepam; Deaminated Amiodarone (M5); Deaminated Amiodarone Glucuronide (M14); 2-deoxyadenosine; Diclofenac; Diclofenac Acyl Glucuronide; deoxycholic acid; Deoxycytidine; Di-N-Desethylamiodarone (DDEA); Di-N-Desethylamiodarone Glucuronide Conjugate (DDEA_Glc); Desmethylastemizole; Desmethylastemozole Glucuronide; Gemcitabine; 2,2-Difluorodeoxyuridine; glycochenodeoxycholate; Deoxyguanosine; 2,3-dihydroxicinnamic acid; 3-(2,3-Dihydroxyphenyl)propanoate; Digoxin; Digoxin 16-Glucuronide; Deoxyinosine; Deleobuvir; Deleobuvir Glucuronide; Dimethylamine; Dimethyl sulfide; Dimethyl sulfoxide; 5-O-Desmethyl Donepezil; 6-O-Desmethyldonepezil; Donepezil Metabolite M11; Donepezil Metabolite M12; Donepezil Metabolite M13; Donepezil Metabolite M14; Donepezil Metabolite M9; Etravarine Dihydroxylated (M4, M5, M6); Etravarine Dihydroxylated Glucuronide; Dihydroxyvoriconazole; Dihydroxyvoriconazole Glucuronide; Dopamine; 2-deoxy-D-ribose; Deoxyuridine; Dextrorphan; Dextrorphan O-Glucuronide; Efavirenz; Efavirenz Glucuronide; Eltrombopag; Eltrombopag Glucuronide (M2); Eltrombopag M3 (Glucuronide Conjugate); Eltrombopag M4 (Glucuronide Conjugate); Estradiol c; 17beta-estradiol 3-glucosiduronic acid; Estriol c; 16-Glucuronide-estriol; Estrone cytosol; estrone 3-glucosiduronic acid; Ethanolamine; ethanesulfonate; Ethanol; Ezetimibe; Ezetimibe Glucuronide; formaldehyde; 5-Fluorocytosine; Fe2+; Fe3+; Ferrichrome; Folate; Formate; D-Fructose; D-Fructuronate; L-Fucose 1-phosphate; Fumarate; fluvastatin; fluvstatin-glucuronide; des-isopropyl-dihydro-fluvastatin-tetranor; des-isopropyl-dihydro-fluvastatin-tetranor-glucuronide; D-Glucose 6-phosphate; D-Galactose; D-Galactarate; D-Galactonate; galactitol; D-Galacturonate; D-Glucosamine; gamma-butyrobetaine; glycocholate; glucuronide-conjugate of 3-methoxy-acetaminophen; D-glucose; D-gluconate; D-glucarate(2-); D-glucuronate; L-glutamine; Galantamine; Galantamine Glucuronide; L-glutamate; Glycine; Glycyl-L-asparagine; Glycyl-L-aspartate; glycine betaine; Glycerol; Glycerol 3-phosphate; glycolate; Gly-Cys; Glycyl-L-glutamine.

Boundary reactions, extracellular space, both ways: Glycyl-L-glutamate; Glycylleucine; Glycyl-L-methionine; Glycylphenylalanine; Glycylproline; Glycyl-L-tyrosine; Gemfibrozil; Gemfibrozil 1-O-Beta-Glucuronide; Gemfibrozil M1 (4-Ring Hydroxylated Metabolite); Gemfibrozil M2 (Benzyl Alcohol Metabolite); Gemfibrozil M3 (Benzoic Acid Metabolite); M3 Glucuronide; M2 Glucuronide; M1 Glucuronide; Guanosine; glucuronide-thiomethyl-acetaminophen conjugate; proton; Hydrogen; Water; Hexadecanoate (n-C16:0); hexanesulfonate; Hg2+; L-histidine; Hesperetin; Hesperetin 3,7-Diglucuronide; Hesperetin 3-O-Glucuronide (Aglycone Of Hesperidin); Hesperetin 3-O-Sulfate; Hesperetin 3-O-Glucuronide 7-Sulfate; Hesperetin 7-O-Glucuronide (Aglycone Of Hesperidin); Hesperetin 7-O-Sulfate; Hesperetin 7-O-Glucuronide 3-Sulfate; Hypoxanthine; ibuprofen-S; ibuprofen acyl glucuronide; L-Idonate; L-isoleucine; Indomethacin; Indomethacin Glucuronide; indole-3-acetate; Indole; Inosine; Indinavir; Indanyl Glucuronide M1; Isethionic acid; Isoniazid; Isosorbide 5-Mononitrate; Isosorbide 5-Mononitrate 2-Beta-D-Glucuronide; potassium; Ketoprofen (2-(3-Benzoylphenyl)Propionic Acid); Ketoprofen Glucuronide; D-lactate; L-lactate; Lactulose; Lactose; L-leucine; Losartan-E3174/ losartan-M6; Losartan; Losartan-N1-glucuronide; Losartan-M4 (glucuronide derivative); Losartan-N2-glucuronide / Losartan-M7; L-lysine; L-malate; Maltose; Maltohexaose; maltotriose; D-Mannose; D-Mannose 6-phosphate; mannotriose (beta-1,4); Midazolam; Midazolam Glucuronide; Midazolam-Glucuronide; Melibiose; methanol; D-Methionine; L-methionine; L-methionyl-L-alanine; L-methionine-R-sulfoxide; L-Methionine Sulfoxide; magnesium; Misonidazole; Misonidazole Glucuronide; Mn2+; D-Mannitol; 3-(n-Morpholino)Propanesulfonic Acid; Menaquinone 7; Menaquinone 8; Morphine; Morphine 3-Glucuronide; Morphine 6-Glucuronide; methanesulfonate; Metronidazole; Metronidazole Beta-D-Glucuronide; Sodium; Nicotinate; Nicotinamide; Nitrosochloramphenicol; Ammonium; NMN; Nitrite; Nitrate; Nisoldipine (M5); Nisoldipine (M5) Glucuronide; Norverapamil; Norverapamil Glucuronide; Nitrazepam, Benzalin, Neozepam; O2; octadecanoate (n-C18:0); O-Desmethylepigalantamine; O-Desmethylepigalantamine Glucuronide; O-Desmethylgalantamine; O-Desmethylgalantamine Glucuronide; Etravarine Monohydroxylated (M1, M2, M3); Etravarine Monohydroxylated Glucuronide (M7); P-Hydroxyphenobarbital; Phenobarbital O-Glucuronide; Ornithine; oxalate(2-); phenylacetate; Lead; p-Cresol; L-phenylalanine; Protoheme; p-hydroxyphenylpropionic acid; 3-(3-Hydroxyphenyl)Propionate Glucuronide; Phenacetin Glucuronide; hydrogenphosphate; Pimelate; (R)-Pantothenate; Propionate; Diphosphate; Phenylpropanoate; L-proline; Probenecid; Probenecid Acyl Beta-D-Glucuronide; Prontosil; Prontosil Glucuronide; Propranolol; Propranolol Glucuronide; Paroxetine Mi; Paroxetine Mii; Paroxetine Mii Glucuronide; Paroxetine Mi Glucuronide; Putrescine; pitavastatin; pitavastatin-glucuronide; pravastatin; pravastatin glucuronide; Pyridoxamine; Pyridoxal; Pyridoxine.

Boundary reactions, extracellular space, both ways: R406; Lactam N-Glucuronide Of R406; R529; Glucuronide R529; R788 (Fostamatinib); Regorafenib; regorafenib-N-ß-glucuronide; Repaglinide; Repaglinide Acyl-Beta-D-Glucuronide; D-ribose; Riboflavin; SKF 104557 (N-Despropyl Ropinirole); SKF 104557 Carbamyl Glucuronide; SKF 96990; SKF 96990 Glucuronide; Hydroxy Ropinirole; SKF 89124 Glucuronide; rosuvastatin; rosuvastatin-glucuronide; Salicin; Sb-611855 (Intermediate Of M3); Sb_Y (Intermediate Of M4); D-glucitol; SCH 488128; SCH 57871; SCH 57871 Glucuronide; selenate; selenite; D-serine; L-serine; Nw 1689 (N-Dealkylated Safinamide); Nw 1689 Acyl Glucuronide; Sulfathiazole; Sulfathiazole Glucuronide; Siroheme; simvastatin-acyl-glucuronide; 2-Sulfamoylacetylphenol; 2-Sulfamoylacetylphenol Glucuronide; simvastatin dihydroxy acid form; SN-38; SN38 glucuronide; sulfate; Spermidine; Sulfinpyrazone; Sulfinpyrazone Glucuronide; Sulfinpyrazone Sulfone; Sulfinpyrazone Sulfone Glucuronide; Sitagliptin; Sitagliptin M3 (Ether Glucuronide Conjugate Of A Hydroxylated Derivative); Sitagliptin M4 (N-Carbomyl Glucuronide Conjugate); Stachyose; Succinate; Sucrose; sulfoacetate; D-Tagaturonate; N-(2-Methyl-3-Chlorophenyl)-Anthranilic Acid; Taurine; taurocholate; taurochenodeoxycholate; Taurodeoxycholic acid; Troglitazone; Troglitazone Glucuronide; 5,6,7,8-Tetrahydrofolate; Thiamin; L-threonine; thiomethyl-sulphoxide-conjugate-acetaminophen; Thymidine; Tolfenamic Acid; Tolfenamic Acid 1A; Tolfenamic Acid 1B; Tolfenamic Acid 1X; Tolfenamic Acid 2; Tolfenamic Acid 2A; Tolfenamic Acid 3; Tolfenamic Acid 4; N-(2-Hydroxymethyl-3-Chlorophenyl)-Anthranilic Acid; N-(2-Hydroxymethyl-3-Chloro-4-Hydroxyphenyl)-Anthranilic Acid; N-(2-Formyl-3-Chlorophenyl) Anthranilic Acid; N-(2-Methyl-3- Chloro-4-Hydroxyphenyl)-Anthranilic Acid; Tolfenamic Acid M4A; N-(2-Methyl-3-Chloro-5-Hydroxyphenyl)-Anthranilic Acid; Tolfenamic Acid M5A; Tolfenamic Acid M5B; N-(2-Carboxy-3-Chlorophenyl)-Anthranilic Acid; N-(2-Methyl-3-Chloro-4-Metoxyphenyl)-Anthranilic Acid; Telmisartan; Telmisartan Glucuronide; trimethylamine; thiomethyl-conjugate-acetaminophen; Trimethylamine N-oxide; Tolcapone; Tolcapone N-Acetyl Amino Metabolite; Tolcapone N-Acetyl Amino Glucuronide; Tolcapone Amine Derivative; Tolcapone Amine Glucuronide; Tolcapone 3-Beta-D-Glucuronide; Tempol 1-O-Glucuronide And 4-O-Glucoside; Tempol 4-O-Glucoside; Tempol 4-O-Glucuronide; Tempol Hydroxylamine; Trehalose; L-tryptophan; thiomethyl-sulphoxide-acetaminophen-glucuronide; thiosulfate(2-); tetradecanoate (n-C14:0); L-tyrosine; uracil; Uridine; L-valine; Xanthine; aldehydo-D-xylose; Zinc.

Subsystem: Exchange/demand reaction